Lactobacillus paracasei COM0101 (Tjmoutinho/Lactobacillus): Galactose metabolism
Organism: Lacticaseibacillus paracasei COM0101
15 reactions and 24 genes.
The model file names no subsystems; reactions are grouped by the subsystem or pathway that their identifiers have in BiGG, VMH, KEGG or MetaCyc, so a group may be only a fragment of its pathway.

1. UDPglucose 4-epimerase (rxn00214_c), EC 5.1.3.2
   UDP-glucose <=> UDP-galactose  (cytosol)
   Genes: 1226299_._3_._peg_._1199 or 1226299_._3_._peg_._1979

2. UTP:alpha-D-galactose-1-phosphate uridylyltransferase (rxn00355_c), EC 2.7.7.10
   UTP + D-Galactose 1-phosphate <=> PPi + UDP-galactose  (cytosol)
   Genes: 1226299_._3_._peg_._1978

3. a-galactosidase (stachyose) (rxn02596_c), EC 3.2.1.22
   H2O + Stachyose => Galactose + Melitose  (cytosol)
   Genes: 1226299_._3_._peg_._2130 or 1226299_._3_._peg_._2867

4. melibiose galactohydrolase (rxn00817_c), EC 3.2.1.22
   H2O + Melibiose <=> D-Glucose + Galactose  (cytosol)
   Genes: 1226299_._3_._peg_._2130 or 1226299_._3_._peg_._2867

5. ATP:D-galactose 1-phosphotransferase (rxn00808_c), EC 2.7.1.6
   ATP + Galactose <=> ADP + H+ + D-Galactose 1-phosphate  (cytosol)
   Genes: 1226299_._3_._peg_._1980

6. Raffinose galactohydrolase (rxn00818_c), EC 3.2.1.22
   H2O + Melitose => Sucrose + Galactose  (cytosol)
   Genes: 1226299_._3_._peg_._2130 or 1226299_._3_._peg_._2867

7. sucrose glucohydrolase (rxn00575_c), EC 3.2.1.10, 3.2.1.20, 3.2.1.48
   H2O + Sucrose => D-Glucose + D-Fructose  (cytosol)
   Genes: (1226299_._3_._peg_._1839 or 1226299_._3_._peg_._232) or 1226299_._3_._peg_._1828 or (1226299_._3_._peg_._1819 or 1226299_._3_._peg_._2678 or 1226299_._3_._peg_._805)

8. Lactose 6-phosphate 6-phosphogalactohydrolase (rxn02332_c), EC 3.2.1.85
   H2O + Lactose-6-phosphate => beta-D-Glucose + 6-Phospho-D-galactose  (cytosol)
   Genes: 1226299_._3_._peg_._2303

9. D-Galactose 6-phosphate ketol-isomerase (rxn02318_c), EC 5.3.1.26
   6-Phospho-D-galactose <=> D-Tagatose 6-phosphate  (cytosol)
   Genes: 1226299_._3_._peg_._1964 or 1226299_._3_._peg_._1965

10. UTP:D-Tagatose 6-phosphate 1-phosphotransferase (rxn02316_c), EC 2.7.1.11
   UTP + D-Tagatose 6-phosphate <=> UDP + H+ + D-Tagatose 1,6-biphosphate  (cytosol)
   Genes: 1226299_._3_._peg_._2566

11. CTP:D-Tagatose 6-phosphate 1-phosphotransferase (rxn02315_c), EC 2.7.1.11
   CTP + D-Tagatose 6-phosphate <=> H+ + CDP + D-Tagatose 1,6-biphosphate  (cytosol)
   Genes: 1226299_._3_._peg_._2566

12. ATP:D-tagatose-6-phosphate 1-phosphotransferase (rxn02314_c), EC 2.7.1.11, 2.7.1.144, 2.7.1.56
   ATP + D-Tagatose 6-phosphate <=> ADP + H+ + D-Tagatose 1,6-biphosphate  (cytosol)
   Genes: ((1226299_._3_._peg_._1814 or 1226299_._3_._peg_._1967) and 1226299_._3_._peg_._2618) or 1226299_._3_._peg_._880 or 1226299_._3_._peg_._2566 or 1226299_._3_._peg_._1980

13. ITP:D-Tagatose 6-phosphate 1-phosphotransferase (rxn02317_c), EC 2.7.1.11
   ITP + D-Tagatose 6-phosphate <=> H+ + IDP + D-Tagatose 1,6-biphosphate  (cytosol)
   Genes: 1226299_._3_._peg_._2566

14. D-tagatose 1,6-bisphosphate D-glyceraldehyde-3-phosphate-lyase (glycerone-phosphate-forming) (rxn00787_c), EC 4.1.2.40
   D-Tagatose 1,6-biphosphate <=> Glycerone-phosphate + Glyceraldehyde3-phosphate  (cytosol)
   Genes: 1226299_._3_._peg_._1750 or 1226299_._3_._peg_._1966 or 1226299_._3_._peg_._622 or 1226299_._3_._peg_._627

15. rxn03838 (rxn03838_c), EC 3.2.1.22
   H2O + Manninotriose => Galactose + Melibiose  (cytosol)
   Genes: 1226299_._3_._peg_._2130 or 1226299_._3_._peg_._2867